Cardiolipin Biosynthesis CL(18:1(9Z)/18:2(9Z,12Z)/20:5(5Z,8Z,11Z,14Z,17Z)/22:6(4Z,7Z,10Z,13Z,16Z,19Z)) (SMP0214913)

Organism: Homo sapiens
Category: Metabolite Pathway / Metabolic

Description
Cardiolipin (CL) is an important component of the inner mitochondrial membrane where it constitutes about 20% of the total lipid composition. It is essential for the optimal function of numerous enzymes that are involved in mitochondrial energy metabolism (Wikipedia). Cardiolipin biosynthesis occurs mainly in the mitochondria, but there also exists an alternative synthesis route for CDP-diacylglycerol that takes place in the endoplasmic reticulum. This second route may supplement this pathway. All membrane-localized enzymes are coloured dark green in the image. First, dihydroxyacetone phosphate (or glycerone phosphate) from glycolysis is used by the cytosolic enzyme glycerol-3-phosphate dehydrogenase [NAD(+)] to synthesize sn-glycerol 3-phosphate. Second, the mitochondrial outer membrane enzyme glycerol-3-phosphate acyltransferase esterifies an acyl-group to the sn-1 position of sn-glycerol 3-phosphate to form 1-acyl-sn-glycerol 3-phosphate (lysophosphatidic acid or LPA). Third, the enzyme 1-acyl-sn-glycerol-3-phosphate acyltransferase converts LPA into phosphatidic acid (PA or 1,2-diacyl-sn-glycerol 3-phosphate) by esterifying an acyl-group to the sn-2 position of the glycerol backbone. PA is then transferred to the inner mitochondrial membrane to continue cardiolipin synthesis. Fourth, magnesium-dependent phosphatidate cytidylyltransferase catalyzes the conversion of PA into CDP-diacylglycerol. Fifth, CDP-diacylglycerol--glycerol-3-phosphate 3-phosphatidyltransferase synthesizes phosphatidylglycerophosphate (PGP). Sixth, phosphatidylglycerophosphatase and protein-tyrosine phosphatase dephosphorylates PGP to form phosphatidylglycerol (PG). Last, cardiolipin synthase catalyzes the synthesis of cardiolipin by transferring a phosphatidyl group from a second CDP-diacylglycerol to PG. It requires a divalent metal cation cofactor.

Proteins
Glycerol-3-phosphate dehydrogenase [NAD(+)], cytoplasmic (GPD1, P21695); 1-Acyl-sn-glycerol-3-phosphate acyltransferase epsilon (AGPAT5, Q9NUQ2); Phosphatidate cytidylyltransferase 2 (CDS2, O95674); CDP-diacylglycerol--glycerol-3-phosphate 3-phosphatidyltransferase, mitochondrial (PGS1, Q32NB8); Phosphatidylglycerophosphatase and protein-tyrosine phosphatase 1 (PTPMT1, Q8WUK0); Cardiolipin synthase (CRLS1, Q9UJA2); Glycerol-3-phosphate acyltransferase

Genes in the diagram
GPAM

Metabolites
CDP-DG(18:1(9Z)/18:2(9Z,12Z)); Coenzyme A; Cytidine monophosphate; Cytidine triphosphate; Dihydroxyacetone phosphate; Glycerol 3-phosphate; Hydrogen Ion; Linoleoyl-CoA; LysoPA(18:1(9Z)/0:0); NAD; NADH; Oleoyl-CoA; PA(18:1(9Z)/18:2(9Z,12Z)); PG(16:0/16:0); PGP(18:1(9Z)/18:2(9Z,12Z)); Phosphate; Pyrophosphate; Water

Reactions among these elements
1. Dihydroxyacetone phosphate + NADH => Glycerol 3-phosphate + NAD; catalysed by Glycerol-3-phosphate dehydrogenase [NAD(+)], cytoplasmic (GPD1)
2. Oleoyl-CoA + Glycerol 3-phosphate => Coenzyme A + LysoPA(18:1(9Z)/0:0); catalysed by Glycerol-3-phosphate acyltransferase (GPAM), glycerol-3-phosphate acyltransferase
3. LysoPA(18:1(9Z)/0:0) + Linoleoyl-CoA => PA(18:1(9Z)/18:2(9Z,12Z)) + Coenzyme A; catalysed by 1-Acyl-sn-glycerol-3-phosphate acyltransferase epsilon (AGPAT5)
4. Cytidine triphosphate + PA(18:1(9Z)/18:2(9Z,12Z)) => Pyrophosphate + CDP-DG(18:1(9Z)/18:2(9Z,12Z)); catalysed by Phosphatidate cytidylyltransferase 2 (CDS2)
5. CDP-DG(18:1(9Z)/18:2(9Z,12Z)) + Glycerol 3-phosphate => PGP(18:1(9Z)/18:2(9Z,12Z)) + Cytidine monophosphate; catalysed by CDP-diacylglycerol--glycerol-3-phosphate 3-phosphatidyltransferase, mitochondrial (PGS1)

References
PMID 16678169, PMID 21173190, PMID 22409430, PMID 16460752, PMID 24549054, PMID 7772607, PMID 14702039, PMID 17974005